One subsystem of SRR22360819_bin.26 (ParkinsonLab/Chicken_microbiome), a genome-scale metabolic model of an organism or community that the file does not name: 6 reactions and 5 genes.

reaction | equation | compartment | EC | gene rule | PMID
Phosphoenolpyruvate:UDP-N-acetyl-D-glucosamine 1-carboxyvinyl-transferase | UDP-N-acetylglucosamine + Phosphoenolpyruvate → Phosphate + UDP-N-acetylglucosamine enolpyruvate | cytosol | 2.5.1.7 | k141_166655_10733_11962 | -
UDP-N-acetylmuramate:L-alanine ligase (ADP-forming) | ATP + L-Alanine + UDP-MurNAc → H+ + ADP + Phosphate + UDP-N-acetylmuramoyl-L-alanine | cytosol | 6.3.2.8 | k141_14912_957_2264 | -
UDP-N-acetylmuramoyl-L-alanine:D-glutamate ligase(ADP-forming) | ATP + D-Glutamate + UDP-N-acetylmuramoyl-L-alanine → H+ + ADP + Phosphate + UDP-N-acetylmuramoyl-L-alanyl-D-glutamate | cytosol | 6.3.2.9 | k141_166655_8091_9425 | -
UDP-N-acetylmuramoyl-L-alanyl-D-glutamate:(L)-meso-2,6-diaminoheptanedioate gamma-ligase (ADP-forming) | ATP + meso-2,6-Diaminopimelate + UDP-N-acetylmuramoyl-L-alanyl-D-glutamate → H+ + ADP + Phosphate + UDP-N-acetylmuramoyl-L-alanyl-D-gamma-glutamyl-meso-2-6-diaminopimelate | cytosol | 6.3.2.13 | k141_166655_5688_7094 | -
UDP-N-acetyl-D-glucosamine:undecaprenyl-diphospho-N-acetylmuramoyl-L-alanyl-gamma-D-glutamyl-meso-2,6-diaminopimeloyl-D-alanyl-D-alanine 4-beta-N-acetylglucosaminlytransferase | UDP-N-acetylglucosamine + Undecaprenyl-diphospho-N-acetylmuramoyl-L-alanyl-D-glutamyl-meso-2-6-diaminopimeloyl-D-alanyl-D-alanine ⇌ UDP + Undecaprenyl-diphospho-N-acetylmuramoyl--N-acetylglucosamine-L-ala-D-glu-meso-2-6-diaminopimeloyl-D-ala-D-ala | cytosol | 2.4.1.227 | k141_126120_8638_7694 | -
UDP-N-acetyl-D-glucosamine:N-acetyl-alpha-D-muramyl(oyl-L-Ala-gamma-D-Glu-L-Lys-D-Ala-D-Ala)-diphosphoundecaprenol 4-beta-N-acetylglucosaminlytransferase | UDP-N-acetylglucosamine + MurAc(oyl-L-Ala-D-gamma-Glu-L-Lys-D-Ala-D-Ala)-diphospho- undecaprenol ⇌ UDP + Undecaprenyl-diphospho-N-acetylmuramoyl-(N-acetylglucosamine)-L-alanyl-gamma-D-glutamyl-L-lysyl-D-alanyl-D-alanine | cytosol | 2.4.1.227 | k141_126120_8638_7694 | -

Subsystem: PEPTIDOGLYCANSYN-PWY2